Organism: Saccharomyces cerevisiae S288C
Source: YMDB

## Reactions of these enzymes among the pathway's metabolites
1. PA(14:1(9Z)/15:0) + Hydrogen Ion + Cytidine triphosphate => Pyrophosphate + CDP-DG(14:1(9Z)/15:0); enzyme: Phosphatidate cytidylyltransferase (CDS1), Phosphatidate cytidylyltransferase, mitochondrial (TAM41)
2. CDP-DG(14:1(9Z)/15:0) + Glycerol 3-phosphate => PGP(16:0/16:0) + Hydrogen Ion + Cytidine monophosphate; enzyme: CDP-diacylglycerol--glycerol-3-phosphate 3-phosphatidyltransferase (PGS1)
3. PGP(16:0/16:0) + water => phosphate + PG(16:0/16:0); enzyme: Phosphatidylglycerophosphatase GEP4, mitochondrial (GEP4)
4. PG(16:0/16:0) + CDP-DG(15:0/28:1(11Z)) => Cytidine monophosphate + Hydrogen Ion + CL(14:1(9Z)/15:0/15:0/28:1(11Z)); enzyme: Cardiolipin synthase (CRD1)
5. CL(14:1(9Z)/15:0/15:0/28:1(11Z)) => 1-MLCL(0:0/14:1(9Z)/15:0/15:0); enzyme: Cld1p (N1P9W4)
6. 2-MLCL(14:1(9Z)/15:0/15:0/0:0) => CL(14:1(9Z)/15:0/15:0/28:1(11Z)); enzyme: Taz1p (N1NWI7)

## Proteins
Probable 1-acyl-sn-glycerol-3-phosphate acyltransferase (SLC1, YDL052C, P33333); Glycerol-3-phosphate O-acyltransferase 1 (GPT1, YBL011W, P32784); Glycerol-3-phosphate O-acyltransferase 2 (GPT2, YKR067W, P36148); Lysophospholipid acyltransferase (ALE1, YOR175C, Q08548); CDP-diacylglycerol--glycerol-3-phosphate 3-phosphatidyltransferase (PGS1, YCL004W, P25578); Phosphatidate cytidylyltransferase (CDS1, YBR029C, P38221); Cardiolipin synthase (CRD1, YDL142C, Q07560); Lipase 5 (TGL5, YOR081C, Q12043); Lipase 4 (TGL4, YKR089C, P36165); Phosphatidylglycerophosphatase GEP4, mitochondrial (GEP4, YHR100C, P38812); Taz1p (N1NWI7); Cld1p (N1P9W4); Mitochondrial distribution and morphology protein 35 (MDM35, YKL053C-A, O60200); Mitochondrial distribution and morphology protein 10 (MDM10, YAL010C, P18409); Maintenance of mitochondrial morphology protein 1 (MMM1, YLL006W, P41800); Mitochondrial distribution and morphology protein 34 (MDM34, YGL219C, P53083); Phosphatidate cytidylyltransferase, mitochondrial (TAM41, YGR046W, P53230); Protein UPS1, mitochondrial (UPS1, YLR193C, Q05776); Lysophosphatidic acid:oleoyl-CoA acyltransferase 1 (LOA1, YPR139C, Q06508); Mitochondrial distribution and morphology protein 12 (MDM12, YOL009C, Q92328)

## Metabolites
Coenzyme A; Glycerol 3-phosphate; Pyrophosphate; LPA(16:0/0:0); Cytidine triphosphate; Palmityl-CoA; Dihydroxyacetone phosphate; Cytidine monophosphate; NADPH; NADP; hexadec-2-enoyl-CoA; palmitoyl-CoA; hydron; water; phosphate; PA(16:0/16:1(9Z)); CL(14:1(9Z)/15:0/15:0/28:1(11Z)); 1-MLCL(0:0/14:1(9Z)/15:0/15:0); 2-MLCL(14:1(9Z)/15:0/15:0/0:0); CDP-DG(14:1(9Z)/15:0); CDP-DG(15:0/28:1(11Z)); PA(14:1(9Z)/15:0); PGP(16:0/16:0); PG(16:0/16:0); Glycerone phosphate

Pathway: Cardiolipin Biosynthesis CL(14:1(9Z)/15:0/15:0/28:1(11Z)) (PW010724)